One subsystem of gapfilled (petemeng/metagenomics-best-practices), a genome-scale metabolic model of an organism or community that the file does not name: 7 reactions and 11 genes.
The model file names no subsystems; reactions are grouped by the subsystem or pathway that their identifiers have in BiGG, VMH, KEGG or MetaCyc, so a group may be only a fragment of its pathway.

- L-Alanine <-> D-Alanine in the cytosol. Alanine racemase (EC 5.1.1.1), encoded by SGB_021__k141_23308_3 or SGB_021__k141_55961_11.
- D-Alanine + FAD + H2O -> FADH2 + Ammonium + Pyruvate in the cytosol. D-Amino acid dehydrogenase (EC 1.4.99.1), encoded by SGB_021__k141_52355_10.
- 2-Oxoglutarate + L-Alanine <-> L-Glutamate + Pyruvate in the cytosol. L-alanine transaminase (EC 2.6.1.2), encoded by SGB_021__k141_15625_7 or SGB_021__k141_42713_17.
- 2-Oxoglutarate + L-Aspartate <-> L-Glutamate + Oxaloacetate in the cytosol. Aspartate transaminase (EC 2.6.1.1), encoded by SGB_021__k141_32113_2.
- L-Asparagine + H2O -> L-Aspartate + Ammonium in the cytosol. L-asparaginase (EC 3.5.1.1, 3.5.1.38, 3.5.5.4), encoded by SGB_021__k141_18736_11.
- L-Aspartate + ATP + L-Glutamine + H2O -> AMP + L-Asparagine + L-Glutamate + H+ + Diphosphate in the cytosol. Asparagine synthase (glutamine-hydrolysing) (EC 6.3.5.4), encoded by SGB_021__k141_23774_10 or SGB_021__k141_46262_2.
- L-Aspartate + H2O + O2 -> Hydrogen peroxide + Ammonium + Oxaloacetate in the cytosol. L-aspartate oxidase (EC 1.4.3.16, 1.4.3.2), encoded by SGB_021__k141_33368_2 or SGB_021__k141_42083_4.

Subsystem: Alanine and Aspartate Metabolism